MetaCyc:glyoxylate cycle in Arabidopsis thaliana
Subsystem of Model Exported from COBRA Toolbox (emilpaulitz/PCM), a genome-scale metabolic model of Arabidopsis thaliana. It holds 3 reactions and 5 genes.

1. (S)-malate:NAD+ oxidoreductase (R00342), EC 1.1.1.37
   NAD+ + Malate ⇌ NADH + Oxaloacetate + H+, proton  (chloroplast)
   Genes: LOC115723265

2. acetyl-CoA:oxaloacetate C-acetyltransferase (thioester-hydrolysing) (R00351), EC 2.3.3.1, 2.3.3.3, 2.3.3.5, 2.3.3.16
   H2O, water + [FA0705] CoA 2:0 [Acetyl coenzyme A] + Oxaloacetate → CoA + H+, proton + Citrate  (chloroplast)
   Genes: lcl_NC_044377.1_prot_XP_030510143.1_1032

3. citrate hydro-lyase (cis-aconitate-forming) (R01325), EC 4.2.1.3
   Citrate ⇌ H2O, water + cis-Aconitate  (chloroplast)
   Genes: LOC115699691 or lcl_NC_044373.1_prot_XP_030496961.1_2508 or lcl_NC_044379.1_prot_XP_030483075.1_2034

Genes: LOC115723265, lcl_NC_044377.1_prot_XP_030510143.1_1032, LOC115699691, lcl_NC_044373.1_prot_XP_030496961.1_2508, lcl_NC_044379.1_prot_XP_030483075.1_2034